Reactions with no subsystem in Rhodothermus marinus DSM 4252 (part 2 of 2)
Subsystem of KBase model GCF_000024845.1, a genome-scale metabolic model of Rhodothermus marinus DSM 4252. It holds 197 reactions and 175 genes.

91. 6-methyl-3-hydroxy-octanoyl-ACP hydro-lyase, EC 4.2.1.0
   6-methyl-3-hydroxy-octanoyl-ACP => H2O + 6-methyl-trans-oct-2-enoyl-ACP  (cytosol)

92. 6-methyl-trans-oct-2-enoyl-ACP:NAD+ oxidoreductase (A-specific), EC 1.3.1.0
   NADH + H+ + 6-methyl-trans-oct-2-enoyl-ACP => NAD + 6-methyl-octanoyl-ACP  (cytosol)
   Genes: RMAR_RS01950

93. 6-methyl-octanoyl-ACP:malonyl-[acyl-carrier-protein] C-acyltransferase (decarboxylating), EC 2.3.1.0
   Malonyl-acyl-carrierprotein- + 6-methyl-octanoyl-ACP => CO2 + ACP + 8-methyl-3-oxo-decanoyl-ACP  (cytosol)
   Genes: RMAR_RS12230 and RMAR_RS14045 and RMAR_RS12735 and RMAR_RS13465

94. 8-methyl-3-oxo-decanoyl-ACP:NADP+ oxidoreductase, EC 1.1.1.0
   NADPH + H+ + 8-methyl-3-oxo-decanoyl-ACP <=> NADP + 8-methyl-3-hydroxy-decanoyl-ACP  (cytosol)
   Genes: RMAR_RS10140 and RMAR_RS04075 and RMAR_RS10650 and RMAR_RS13065 and RMAR_RS12235 and RMAR_RS14035

95. 8-methyl-3-hydroxy-decanoyl-ACP hydro-lyase, EC 4.2.1.0
   8-methyl-3-hydroxy-decanoyl-ACP => H2O + 8-methyl-trans-dec-2-enoyl-ACP  (cytosol)

96. 8-methyl-trans-dec-2-enoyl-ACP:NAD+ oxidoreductase (A-specific), EC 1.3.1.0
   NADH + H+ + 8-methyl-trans-dec-2-enoyl-ACP => NAD + 8-methyl-decanoyl-ACP  (cytosol)
   Genes: RMAR_RS01950

97. 8-methyl-decanoyl-ACP:malonyl-[acyl-carrier-protein] C-acyltransferase (decarboxylating), EC 2.3.1.0
   Malonyl-acyl-carrierprotein- + 8-methyl-decanoyl-ACP => CO2 + ACP + 10-methyl-3-oxo-dodecanoyl-ACP  (cytosol)
   Genes: RMAR_RS12230 and RMAR_RS14045 and RMAR_RS12735 and RMAR_RS13465

98. 10-methyl-3-oxo-dodecanoyl-ACP:NADP+ oxidoreductase, EC 1.1.1.0
   NADPH + H+ + 10-methyl-3-oxo-dodecanoyl-ACP <=> NADP + 10-methyl-3-hydroxy-dodecanoyl-ACP  (cytosol)
   Genes: RMAR_RS10140 and RMAR_RS04075 and RMAR_RS10650 and RMAR_RS13065 and RMAR_RS12235 and RMAR_RS14035

99. 10-methyl-3-hydroxy-dodecanoyl-ACP hydro-lyase, EC 4.2.1.0
   10-methyl-3-hydroxy-dodecanoyl-ACP => H2O + 10-methyl-trans-dodec-2-enoyl-ACP  (cytosol)

100. 10-methyl-trans-dodec-2-enoyl-ACP:NAD+ oxidoreductase (A-specific), EC 1.3.1.0
   NADH + H+ + 10-methyl-trans-dodec-2-enoyl-ACP => NAD + 10-methyl-dodecanoyl-ACP  (cytosol)
   Genes: RMAR_RS01950

101. 10-methyl-dodecanoyl-ACP:malonyl-[acyl-carrier-protein] C-acyltransferase (decarboxylating), EC 2.3.1.0
   Malonyl-acyl-carrierprotein- + 10-methyl-dodecanoyl-ACP => CO2 + ACP + 12-methyl-3-oxo-tetra-decanoyl-ACP  (cytosol)
   Genes: RMAR_RS12230 and RMAR_RS14045 and RMAR_RS12735 and RMAR_RS13465

102. 12-methyl-3-oxo-tetra-decanoyl-ACP:NADP+ oxidoreductase, EC 1.1.1.0
   NADPH + H+ + 12-methyl-3-oxo-tetra-decanoyl-ACP <=> NADP + 12-methyl-3-hydroxy-tetra-decanoyl-ACP  (cytosol)
   Genes: RMAR_RS10140 and RMAR_RS04075 and RMAR_RS10650 and RMAR_RS13065 and RMAR_RS12235 and RMAR_RS14035

103. 12-methyl-3-hydroxy-tetra-decanoyl-ACP hydro-lyase, EC 4.2.1.0
   12-methyl-3-hydroxy-tetra-decanoyl-ACP => H2O + 12-methyl-trans-tetra-dec-2-enoyl-ACP  (cytosol)

104. 12-methyl-trans-tetra-dec-2-enoyl-ACP:NAD+ oxidoreductase (A-specific), EC 1.3.1.0
   NADH + H+ + 12-methyl-trans-tetra-dec-2-enoyl-ACP => NAD + 12-methyl-tetra-decanoyl-ACP  (cytosol)
   Genes: RMAR_RS01950

105. 12-methyl-tetra-decanoyl-ACP:malonyl-[acyl-carrier-protein] C-acyltransferase (decarboxylating), EC 2.3.1.0
   Malonyl-acyl-carrierprotein- + 12-methyl-tetra-decanoyl-ACP => CO2 + ACP + 14-methyl-3-oxo-hexa-decanoyl-ACP  (cytosol)
   Genes: RMAR_RS12735 and RMAR_RS12230 and RMAR_RS13465 and RMAR_RS14045

106. 14-methyl-3-oxo-hexa-decanoyl-ACP:NADP+ oxidoreductase, EC 1.1.1.0
   NADPH + H+ + 14-methyl-3-oxo-hexa-decanoyl-ACP <=> NADP + 14-methyl-3-hydroxy-hexa-decanoyl-ACP  (cytosol)
   Genes: RMAR_RS10140 and RMAR_RS04075 and RMAR_RS10650 and RMAR_RS13065 and RMAR_RS12235 and RMAR_RS14035

107. 14-methyl-3-hydroxy-hexa-decanoyl-ACP hydro-lyase, EC 4.2.1.0
   14-methyl-3-hydroxy-hexa-decanoyl-ACP => H2O + 14-methyl-trans-hexa-dec-2-enoyl-ACP  (cytosol)

108. 14-methyl-trans-hexa-dec-2-enoyl-ACP:NAD+ oxidoreductase (A-specific), EC 1.3.1.0
   NADH + H+ + 14-methyl-trans-hexa-dec-2-enoyl-ACP => NAD + 14-methyl-hexa-decanoyl-ACP  (cytosol)
   Genes: RMAR_RS01950

109. citrate hydroxymutase, EC 4.2.1.3
   Citrate <=> Isocitrate  (cytosol)
   Genes: RMAR_RS10380

110. DNA replication
   => DNA replication  (cytosol)
   Genes: RMAR_RS13160 and RMAR_RS06575 and RMAR_RS06085 and RMAR_RS06345 and RMAR_RS02010 and RMAR_RS06570 and RMAR_RS04835 and RMAR_RS03740 and RMAR_RS13600 and RMAR_RS11245 and RMAR_RS00010 and RMAR_RS00015 and RMAR_RS03215 and RMAR_RS10935 and RMAR_RS14620 and RMAR_RS01600 and RMAR_RS08475 and RMAR_RS13045 and RMAR_RS06340

111. aminopeptidase, EC 3.4.13.18
   H2O + gly-asp-L <=> Glycine + L-Aspartate  (cytosol)
   Genes: RMAR_RS04305 or RMAR_RS08505 or RMAR_RS06590 or RMAR_RS08030 or RMAR_RS08030

112. Gly-Phe aminopeptidase, EC 3.4.11.2
   H2O + Gly-Phe <=> Glycine + L-Phenylalanine  (cytosol)
   Genes: RMAR_RS04305 or RMAR_RS08505 or RMAR_RS06590 or RMAR_RS08030 or RMAR_RS08030

113. aminopeptidase, EC 3.4.13.18
   H2O + L-alanylglycine <=> Glycine + L-Alanine  (cytosol)
   Genes: RMAR_RS04305 or RMAR_RS08505 or RMAR_RS06590 or RMAR_RS08030 or RMAR_RS08030

114. Gly-Try aminopeptidase, EC 3.4.11.2
   H2O + Gly-Tyr <=> Glycine + L-Tyrosine  (cytosol)
   Genes: RMAR_RS04305 or RMAR_RS08505 or RMAR_RS06590 or RMAR_RS08030 or RMAR_RS08030

115. aminopeptidase, EC 3.4.13.18
   H2O + Gly-Gln <=> Glycine + L-Glutamine  (cytosol)
   Genes: RMAR_RS04305 or RMAR_RS08505 or RMAR_RS06590 or RMAR_RS08030 or RMAR_RS08030

116. Gly-Cys aminopeptidase, EC 3.4.11.2
   H2O + Gly-Cys <=> Glycine + L-Cysteine  (cytosol)
   Genes: RMAR_RS04305 or RMAR_RS08505 or RMAR_RS06590 or RMAR_RS08030 or RMAR_RS08030

117. methionyl aminopeptidase
   H2O + gly-glu-L <=> L-Glutamate + Glycine  (cytosol)
   Genes: RMAR_RS04305 or RMAR_RS08505 or RMAR_RS06590 or RMAR_RS08030 or RMAR_RS08030

118. 10-Formyltetrahydrofolate:L-glutamate ligase (ADP-forming), EC 6.3.2.12, 6.3.2.17
   ATP + L-Glutamate + 10-Formyltetrahydrofolate => ADP + Phosphate + H+ + 10-Formyl-THF-L-glutamate  (cytosol)
   Genes: RMAR_RS11515

119. methionyl aminopeptidase
   H2O + ala-L-glu-L <=> L-Glutamate + L-Alanine  (cytosol)
   Genes: RMAR_RS04305 or RMAR_RS08505 or RMAR_RS06590 or RMAR_RS08030 or RMAR_RS08030

120. 4-Hydroxy-L-glutamate:2-oxoglutarate aminotransferase, EC 2.6.1.23
   2-Oxoglutarate + 4-Hydroxy-L-glutamate <=> L-Glutamate + 4-Hydroxy-2-oxoglutarate  (cytosol)
   Genes: RMAR_RS06505 and RMAR_RS01300

121. gamma-glutamyltranspeptidase family protein, EC 2.3.2.2
   L-Glutamate + H+ + L-3-Cyanoalanine => H2O + CO2 + gamma-Glutamyl-3-aminopropiononitrile  (cytosol)
   Genes: RMAR_RS12725 and RMAR_RS10505

122. methionyl aminopeptidase
   H2O + ala-L-Thr-L <=> L-Alanine + L-Threonine  (cytosol)
   Genes: RMAR_RS04305 or RMAR_RS08505 or RMAR_RS06590 or RMAR_RS08030 or RMAR_RS08030

123. aminopeptidase, EC 3.4.13.18
   H2O + Ala-Gln <=> L-Alanine + L-Glutamine  (cytosol)
   Genes: RMAR_RS04305 or RMAR_RS08505 or RMAR_RS06590 or RMAR_RS08030 or RMAR_RS08030

124. aminopeptidase, EC 3.4.13.18
   H2O + ala-L-asp-L <=> L-Alanine + L-Aspartate  (cytosol)
   Genes: RMAR_RS04305 or RMAR_RS08505 or RMAR_RS06590 or RMAR_RS08030 or RMAR_RS08030

125. aminopeptidase, EC 3.4.13.18
   H2O + Ala-His <=> L-Alanine + L-Histidine  (cytosol)
   Genes: RMAR_RS04305 or RMAR_RS08505 or RMAR_RS06590 or RMAR_RS08030 or RMAR_RS08030

126. methionyl aminopeptidase
   H2O + H+ + met-L-ala-L <=> L-Alanine + L-Methionine  (cytosol)
   Genes: RMAR_RS04305 or RMAR_RS08505 or RMAR_RS06590 or RMAR_RS08030 or RMAR_RS08030

127. aminopeptidase, EC 3.4.13.18
   H2O + Gly-Met <=> Glycine + L-Methionine  (cytosol)
   Genes: RMAR_RS04305 or RMAR_RS08505 or RMAR_RS06590 or RMAR_RS08030 or RMAR_RS08030

128. Gly-Leu aminopeptidase, EC 3.4.11.2
   H2O + Gly-Leu <=> Glycine + L-Leucine  (cytosol)
   Genes: RMAR_RS04305 or RMAR_RS08505 or RMAR_RS06590 or RMAR_RS08030 or RMAR_RS08030

129. methionyl aminopeptidase
   H2O + gly-asn-L <=> Glycine + L-Asparagine  (cytosol)
   Genes: RMAR_RS04305 or RMAR_RS08505 or RMAR_RS06590 or RMAR_RS08030 or RMAR_RS08030

130. Methyltransferase, EC 2.1.1.-
   S-Adenosyl-homocysteine + H+ + 5-Methyltetrahydropteroyltri-L-glutamate <=> S-Adenosyl-L-methionine + Tetrahydropteroyltri-L-glutamate  (cytosol)
   Genes: RMAR_RS02140

131. NAD kinase (dTTP), EC 2.7.1.23
   NAD + TTP <=> NADP + H+ + dTDP  (cytosol)
   Genes: RMAR_RS07605

132. methionyl aminopeptidase
   H2O + gly-pro-L => Glycine + L-Proline  (cytosol)
   Genes: RMAR_RS04305 or RMAR_RS08505 or RMAR_RS06590 or RMAR_RS08030 or RMAR_RS08030

133. (S)-2-methylbutanoyl-CoA:oxygen 2,3-oxidoreductase, EC 1.3.99.2
   O2 + 2 2-Methylbutyryl-CoA => 2 H2O + 2 Tiglyl-CoA  (cytosol)
   Genes: RMAR_RS08480

134. FACOAL150(anteiso), EC 6.2.1.3
   ATP + CoA + fa4 => PPi + AMP + fa4coa  (cytosol)
   Genes: RMAR_RS12220 and RMAR_RS08495 and RMAR_RS03140

135. pyruvate ferredoxin oxidoreductase, EC 1.2.7.1
   CO2 + Acetyl-CoA + H+ + Reducedferredoxin <=> CoA + Pyruvate + Oxidizedferredoxin  (cytosol)
   Genes: RMAR_RS12920 or RMAR_RS12930 or RMAR_RS12920 or RMAR_RS12925

136. 2-Acetolactate pyruvate-lyase (carboxylating), EC 2.2.1.6
   TPP + ALCTT <=> Pyruvate + 2-Hydroxyethyl-ThPP  (cytosol)
   Genes: RMAR_RS03690

137. 3-deoxy-D-manno-octulosonate D-arabinose-lyase (pyruvate-forming), EC 4.1.2.23
   Pyruvate + D-Arabinose => KDO  (cytosol)

138. (S)-2-Aceto-2-hydroxybutanoate pyruvate-lyase (carboxylating), EC 2.2.1.6
   2-Oxobutyrate + 2-Hydroxyethyl-ThPP <=> TPP + 2-Aceto-2-hydroxybutanoate  (cytosol)
   Genes: RMAR_RS03690

139. NCAIR synthetase and NCAIR mutase
   ATP + H2CO3 + AIR => ADP + Phosphate + H+ + 5'-Phosphoribosyl-4-carboxy-5-aminoimidazole  (cytosol)
   Genes: RMAR_RS05135 and RMAR_RS05140

140. 14-methyl-trans-pentadec-2-enoyl-ACP:NAD+ oxidoreductase (A-specific), EC 1.3.1.0
   NADH + H+ + 14-methyl-trans-pentadec-2-enoyl-ACP => NAD + 14-methyl-pentadecanoyl-ACP  (cytosol)
   Genes: RMAR_RS01950

141. 4-amino-5-hydroxymethyl-2-methylpyrimidine synthetase
   H2O + AIR <=> 0.5 O2 + Phosphate + H+ + Glycolaldehyde + Toxopyrimidine  (cytosol)
   Genes: RMAR_RS00410

142. Acetyl-CoA:carbon-dioxide ligase (ADP-forming), EC 6.4.1.2
   Acetyl-CoA + Carboxybiotin-carboxyl-carrier protein => Malonyl-CoA + Holo-[carboxylase]  (cytosol)
   Genes: RMAR_RS01110 and RMAR_RS11265

143. 10-methyl-trans-undec-2-enoyl-ACP:NAD+ oxidoreductase (A-specific), EC 1.3.1.0
   NADH + H+ + 10-methyl-trans-undec-2-enoyl-ACP => NAD + 10-methyl-undecanoyl-ACP  (cytosol)
   Genes: RMAR_RS01950

144. 10-methyl-undecanoyl-ACP:malonyl-[acyl-carrier-protein] C-acyltransferase (decarboxylating), EC 2.3.1.0
   Malonyl-acyl-carrierprotein- + 10-methyl-undecanoyl-ACP => CO2 + ACP + 12-methyl-3-oxo-tridecanoyl-ACP  (cytosol)
   Genes: RMAR_RS12230 and RMAR_RS14045 and RMAR_RS12735 and RMAR_RS13465

145. 12-methyl-3-oxo-tridecanoyl-ACP:NADP+ oxidoreductase, EC 1.1.1.0
   NADPH + H+ + 12-methyl-3-oxo-tridecanoyl-ACP <=> NADP + 12-methyl-3-hydroxy-tridecanoyl-ACP  (cytosol)
   Genes: RMAR_RS10140 and RMAR_RS04075 and RMAR_RS10650 and RMAR_RS13065 and RMAR_RS12235 and RMAR_RS14035

146. 6-methyl-trans-hept-2-enoyl-ACP:NAD+ oxidoreductase (A-specific), EC 1.3.1.0
   NADH + H+ + 6-methyl-trans-hept-2-enoyl-ACP => NAD + 6-methyl-heptanoyl-ACP  (cytosol)
   Genes: RMAR_RS01950

147. 6-methyl-heptanoyl-ACP:malonyl-[acyl-carrier-protein] C-acyltransferase (decarboxylating), EC 2.3.1.0
   Malonyl-acyl-carrierprotein- + 6-methyl-heptanoyl-ACP => CO2 + ACP + 8-methyl-3-oxo-nonanoyl-ACP  (cytosol)
   Genes: RMAR_RS12230 and RMAR_RS14045 and RMAR_RS12735 and RMAR_RS13465

148. 8-methyl-3-oxo-nonanoyl-ACP:NADP+ oxidoreductase, EC 1.1.1.0
   NADPH + H+ + 8-methyl-3-oxo-nonanoyl-ACP <=> NADP + 8-methyl-3-hydroxy-nonanoyl-ACP  (cytosol)
   Genes: RMAR_RS10140 and RMAR_RS04075 and RMAR_RS10650 and RMAR_RS13065 and RMAR_RS12235 and RMAR_RS14035

149. guanylate kinase (GMP:dATP)
   H+ + dATP + GMP <=> GDP + dADP  (cytosol)
   Genes: RMAR_RS00070

150. RNA transcription
   => RNA transcription  (cytosol)
   Genes: RMAR_RS13320 and RMAR_RS05110 and RMAR_RS06525 and RMAR_RS05530 and RMAR_RS04335 and RMAR_RS13820 and RMAR_RS05525 and RMAR_RS00725 and RMAR_RS12715

151. alpha-N-arabinofuranosidase, EC 3.2.1.55
   2 H2O + Arabinan => 3 L-Arabinose  (cytosol)
   Genes: RMAR_RS02375

152. Ferrocytochrome-c:oxygen oxidoreductase, EC 1.7.2.1, 1.9.3.1
   O2 + 4 H+ + 4 Cytochrome c2+ <=> 2 H2O + 4 Cytochrome c3+  (cytosol)
   Genes: RMAR_RS01160 or RMAR_RS01165 or RMAR_RS01170

153. aldehyde dehydrogenase (aminoacetaldehyde, NAD)
   H2O + NAD + Aminoacetaldehyde => NADH + Glycine + 2 H+  (cytosol)
   Genes: RMAR_RS04100

154. aminopeptidase, EC 3.4.13.18
   H2O + Ala-Leu => L-Alanine + L-Leucine  (cytosol)
   Genes: RMAR_RS04305 or RMAR_RS08505 or RMAR_RS06590 or RMAR_RS08030 or RMAR_RS08030

155. FACOAL170(anteiso), EC 6.2.1.3
   ATP + CoA + fa12 => PPi + AMP + fa12coa  (cytosol)
   Genes: RMAR_RS12220 and RMAR_RS03140 and RMAR_RS08495

156. Protein biosynthesis
   => Protein biosynthesis  (cytosol)
   Genes: RMAR_RS00030 and RMAR_RS04280 and RMAR_RS08060 and RMAR_RS03000 and RMAR_RS02850 and RMAR_RS04240 and RMAR_RS03105 and RMAR_RS14055 and RMAR_RS00405 and RMAR_RS03170 and RMAR_RS04200 and RMAR_RS03095 and RMAR_RS03005 and RMAR_RS04205 and RMAR_RS01540 and RMAR_RS04215 and RMAR_RS04230 and RMAR_RS03115 and RMAR_RS06550 and RMAR_RS04790 and RMAR_RS04315 and RMAR_RS04235 and RMAR_RS09800 and RMAR_RS05180 and RMAR_RS04265 and RMAR_RS12740 and RMAR_RS04325 and RMAR_RS07370 and RMAR_RS05100 and RMAR_RS03360 and RMAR_RS03010 and RMAR_RS00125 and RMAR_RS03100 and RMAR_RS04260 and RMAR_RS04340 and RMAR_RS07785 and RMAR_RS04255 and RMAR_RS04225 and RMAR_RS04270 and RMAR_RS05130 and RMAR_RS04210 and RMAR_RS04290 and RMAR_RS06430 and RMAR_RS04180 and RMAR_RS07275 and RMAR_RS00120 and RMAR_RS03090 and RMAR_RS04330 and RMAR_RS04275 and RMAR_RS03620 and RMAR_RS07815 and RMAR_RS00035 and RMAR_RS05515 and RMAR_RS04245 and RMAR_RS05115 and RMAR_RS11825 and RMAR_RS10195 and RMAR_RS04285 and RMAR_RS11730 and RMAR_RS04295 and RMAR_RS12490 and RMAR_RS04195 and RMAR_RS00040 and RMAR_RS01520 and RMAR_RS05520 and RMAR_RS04320 and RMAR_RS05545 and RMAR_RS04220 and RMAR_RS04030 and RMAR_RS04175 and RMAR_RS05550 and RMAR_RS05510 and RMAR_RS04250 and RMAR_RS13825

157. acyl-CoA dehydrogenase (decanoyl-CoA)
   NADH + H+ + (2E)-Decenoyl-CoA => NAD + Decanoyl-CoA  (cytosol)
   Genes: RMAR_RS08480

158. 2-Acetolactate methylmutase, EC 5.4.99.3
   ALCTT <=> 2-Oxo-3-hydroxyisovalerate  (cytosol)
   Genes: RMAR_RS03700

159. 3-Oxooctodecanoyl-ACP:malonyl-[acyl-carrier-protein] C-acyltransferase (decarboxylating), EC 2.3.1.0
   hexadecanoyl-acp + Malonyl-acyl-carrierprotein- => CO2 + ACP + 3-Oxooctodecanoyl-ACP  (cytosol)
   Genes: RMAR_RS12230 and RMAR_RS14045 and RMAR_RS12735 and RMAR_RS13465

160. 3-Hydroxyoctodecanoyl-ACP:NADP+ oxidoreductase, EC 1.1.1.0
   NADPH + H+ + 3-Oxooctodecanoyl-ACP <=> NADP + 3-Hydroxyoctodecanoyl-ACP  (cytosol)
   Genes: RMAR_RS10140 and RMAR_RS04075 and RMAR_RS10650 and RMAR_RS13065 and RMAR_RS12235 and RMAR_RS14035

161. rxn04132
   H2O + 5-Hydroxyisourate => CO2 + H+ + (R)-Allantoin  (cytosol)

162. FACOAL140(ISO), EC 6.2.1.3
   ATP + CoA + fa1 => PPi + AMP + fa1coa  (cytosol)
   Genes: RMAR_RS12220 and RMAR_RS03140 and RMAR_RS08495

163. beta-glucosidase (methyl-alpha-D-glucoside), EC 3.2.1.21
   H2O + alpha-Methyl-D-glucoside <=> D-Glucose + Methanol  (cytosol)
   Genes: RMAR_RS10305 and RMAR_RS02680

164. D-glucose aldose-ketose-isomerase, EC 5.3.1.5
   D-Glucose <=> D-Fructose  (cytosol)
   Genes: RMAR_RS02190

165. ATP:D-fructose 6-phosphotransferase, EC 2.7.1.1, 2.7.1.4
   ATP + D-Fructose <=> ADP + H+ + D-fructose-6-phosphate  (cytosol)
   Genes: RMAR_RS00565

166. D-glucose-6-phosphate aldose-ketose-isomerase, EC 5.3.1.9
   D-glucose-6-phosphate <=> D-fructose-6-phosphate  (cytosol)
   Genes: RMAR_RS06165 or RMAR_RS00185

167. beta-glucosidase, EC 3.2.1.21
   H2O + beta-Methylglucoside <=> D-Glucose + Methanol  (cytosol)
   Genes: RMAR_RS10305 and RMAR_RS02680

168. 4-methyl-trans-pent-2-enoyl-ACP:NAD+ oxidoreductase (A-specific), EC 1.3.1.0
   NADH + H+ + 4-methyl-trans-pent-2-enoyl-ACP => NAD + 4-methyl-pentanoyl-ACP  (cytosol)
   Genes: RMAR_RS01950

169. 4-methyl-pentanoyl-ACP:malonyl-[acyl-carrier-protein] C-acyltransferase (decarboxylating), EC 2.3.1.0
   Malonyl-acyl-carrierprotein- + 4-methyl-pentanoyl-ACP => CO2 + ACP + 6-methyl-3-oxo-heptanoyl-ACP  (cytosol)
   Genes: RMAR_RS12230 and RMAR_RS14045 and RMAR_RS12735 and RMAR_RS13465

170. 6-methyl-3-oxo-heptanoyl-ACP:NADP+ oxidoreductase, EC 1.1.1.0
   NADPH + H+ + 6-methyl-3-oxo-heptanoyl-ACP <=> NADP + 6-methyl-3-hydroxy-heptanoyl-ACP  (cytosol)
   Genes: RMAR_RS10140 and RMAR_RS04075 and RMAR_RS10650 and RMAR_RS13065 and RMAR_RS12235 and RMAR_RS14035

171. 12-methyl-trans-tridec-2-enoyl-ACP:NAD+ oxidoreductase (A-specific), EC 1.3.1.0
   NADH + H+ + 12-methyl-trans-tridec-2-enoyl-ACP => NAD + 12-methyl-tridecanoyl-ACP  (cytosol)
   Genes: RMAR_RS01950

172. 12-methyl-tridecanoyl-ACP:malonyl-[acyl-carrier-protein] C-acyltransferase (decarboxylating), EC 2.3.1.0
   Malonyl-acyl-carrierprotein- + 12-methyl-tridecanoyl-ACP => CO2 + ACP + 14-methyl-3-oxo-pentadecanoyl-ACP  (cytosol)
   Genes: RMAR_RS12230 and RMAR_RS14045 and RMAR_RS12735 and RMAR_RS13465

173. 14-methyl-3-oxo-pentadecanoyl-ACP:NADP+ oxidoreductase, EC 1.1.1.0
   NADPH + H+ + 14-methyl-3-oxo-pentadecanoyl-ACP <=> NADP + 14-methyl-3-hydroxy-pentadecanoyl-ACP  (cytosol)
   Genes: RMAR_RS10140 and RMAR_RS04075 and RMAR_RS10650 and RMAR_RS13065 and RMAR_RS12235 and RMAR_RS14035

174. Glycerone phosphate phosphohydrolase (alkaline optimum), EC 3.1.3.1, 3.1.3.2
   H2O + Glycerone-phosphate => Phosphate + Glycerone  (cytosol)
   Genes: RMAR_RS02620 and RMAR_RS06180

175. glycerol-3-phosphate: acyl-coa acyltransferase (16:0), EC 2.3.1.15
   H+ + Glycerol-3-phosphate + Palmitoyl-CoA => CoA + 1-hexadecanoyl-sn-glycerol 3-phosphate  (cytosol)
   Genes: RMAR_RS14050 and RMAR_RS06325

176. palmitoyl-1-acylglycerol-3-phosphate O-acyltransferase, EC 2.3.1.51
   Palmitoyl-CoA + 1-hexadecanoyl-sn-glycerol 3-phosphate => CoA + 1,2-dihexadecanoyl-sn-glycerol 3-phosphate  (cytosol)
   Genes: RMAR_RS02845 and RMAR_RS09210

177. 4a-hydroxytetrahydrobiopterin hydro-lyase, EC 4.2.1.96
   4a-Hydroxytetrahydrobiopterin <=> H2O + Dihydrobiopterin  (cytosol)
   Genes: RMAR_RS06225

178. FACOAL170(ISO), EC 6.2.1.3
   ATP + CoA + fa11 => PPi + AMP + fa11coa  (cytosol)
   Genes: RMAR_RS12220 and RMAR_RS03140 and RMAR_RS08495

179. FACOAL150(ISO), EC 6.2.1.3
   ATP + CoA + fa3 => PPi + AMP + fa3coa  (cytosol)
   Genes: RMAR_RS12220 and RMAR_RS08495 and RMAR_RS03140

180. 8-methyl-trans-non-2-enoyl-ACP:NAD+ oxidoreductase (A-specific), EC 1.3.1.0
   NADH + H+ + 8-methyl-trans-non-2-enoyl-ACP => NAD + 8-methyl-nonanoyl-ACP  (cytosol)
   Genes: RMAR_RS01950

181. 8-methyl-nonanoyl-ACP:malonyl-[acyl-carrier-protein] C-acyltransferase (decarboxylating), EC 2.3.1.0
   Malonyl-acyl-carrierprotein- + 8-methyl-nonanoyl-ACP => CO2 + ACP + 10-methyl-3-oxo-undecanoyl-ACP  (cytosol)
   Genes: RMAR_RS12230 and RMAR_RS14045 and RMAR_RS12735 and RMAR_RS13465

182. 10-methyl-3-oxo-undecanoyl-ACP:NADP+ oxidoreductase, EC 1.1.1.0
   NADPH + H+ + 10-methyl-3-oxo-undecanoyl-ACP <=> NADP + 10-methyl-3-hydroxy-undecanoyl-ACP  (cytosol)
   Genes: RMAR_RS10140 and RMAR_RS04075 and RMAR_RS10650 and RMAR_RS13065 and RMAR_RS12235 and RMAR_RS14035

183. 1,4-alpha-glucan-branching enzyme
   Phosphate + Glycogen <=> Glucose-1-phosphate + glycogen(n-1)  (cytosol)
   Genes: RMAR_RS09000

184. acyl-CoA dehydrogenase (dodecanoyl-CoA)
   NADH + H+ + (2E)-Dodecenoyl-CoA => NAD + Lauroyl-CoA  (cytosol)
   Genes: RMAR_RS08480

185. rxn04133
   H2O + 5-Hydroxyisourate => CO2 + H+ + Allantoin  (cytosol)

186. Nitrogen:(NAD) oxidoreductase (N2O-forming), EC 1.7.99.6
   NADH + H+ + Nitrous oxide => H2O + NAD + N2  (cytosol)
   Genes: RMAR_RS10020

187. Nomega,Nomega'-dimethyl-L-arginine dimethylamidohydrolase, EC 3.5.3.18
   H2O + NG,NG-Dimethyl-L-arginine => Citrulline + (CH3)2NH  (cytosol)
   Genes: RMAR_RS08960

188. Acetamide amidohydrolase, EC 3.5.1.4
   H2O + Acetamide => NH3 + Acetate  (cytosol)
   Genes: RMAR_RS07530

189. protein-dithiol:NADP+ oxidoreductase, EC 1.8.1.8
   NADP + Protein dithiol <=> NADPH + H+ + Protein disulfide  (cytosol)
   Genes: RMAR_RS03015

190. trans-Octodec-2-enoyl-ACP:NAD+ oxidoreductase (A-specific), EC 1.3.1.0
   NADH + H+ + trans-Octodec-2-enoyl-ACP => NAD + Octodecanoyl-ACP  (cytosol)
   Genes: RMAR_RS01950

191. 2-octaprenyl-6-methoxyphenol hydroxylase
   O2 + 2-Octaprenyl-6-methoxyphenol => H2O + 2-Octaprenyl-6-methoxy-1,4-benzoquinone  (cytosol)

192. rxn12008, EC 2.5.1.-
   Isopentenyldiphosphate + all-trans-Heptaprenyl diphosphate => PPi + H+ + Farnesylfarnesylgeraniol  (cytosol)

193. stearoyl-cardiolipin synthase
   2 Phosphatidylglycerol dioctadecanoyl => Glycerol + Stearoylcardiolipin (B. subtilis)  (cytosol)

194. S-Adenosyl-L-methionine hydrolase, EC 3.3.1.2
   H+ + 5-Methylthioadenosine + L-Homoserine => H2O + S-Adenosyl-L-methionine  (cytosol)

195. 2-octaprenylphenol hydroxylase
   O2 + 2 2-Octaprenylphenol => 2 2-Octaprenyl-6-hydroxyphenol  (cytosol)

196. peptide-methionine:thioredoxin-disulfide S-oxidoreductase, EC 1.8.4.12
   H2O + trdox + Peptide-L-methionine <=> trdrd + Peptide-L-methionine (R)-S-oxide  (cytosol)
   Genes: RMAR_RS07115

197. hydrogen peroxide reductase (thioredoxin), EC 1.11.1.-
   H2O2 + trdrd => 2 H2O + trdox  (cytosol)
   Genes: RMAR_RS00915 and RMAR_RS05150 and RMAR_RS06390